Path2Models BMID000000142640: Purine metabolism
Organism: Helicobacter pylori (strain 908)
58 reactions and 36 genes.
The model assigns no subsystems; reactions are grouped by the KEGG pathway of their KEGG reaction, so a group may be only a fragment of its pathway. Arrows are two-way because the pipeline did not curate directions.

1. ATP:D-ribose-5-phosphate diphosphotransferase (MNXR55861_i), EC 2.7.6.1
   H(+) + AMP + 5-phosphoribosyl diphosphate <=> ATP + D-ribose 5-phosphate  (intracellular)
   Genes: hp908_0754

2. D-Ribose 1,5-phosphomutase (MNXR55844_i), EC 5.4.2.2, 5.4.2.7
   alpha-D-ribose 1-phosphate(2-) <=> D-ribose 5-phosphate  (intracellular)
   Genes: hp908_1180 or hp908_1275

3. 5-Phospho-D-ribosylamine:glycine ligase (ADP-forming) (MNXR4421_i), EC 6.3.4.13
   H(+) + N(1)-(5-phospho-D-ribosyl)glycinamide(1-) + ADP + phosphate <=> glycine + ATP + 5-phosphonato-D-ribosylaminium(1-)  (intracellular)
   Genes: hp908_1219

4. 1-(5'-Phosphoribosyl)-5-amino-4-(N-succinocarboxamide)-imidazole AMP-lyase (MNXR515_i), EC 4.3.2.2
   (2S)-2-[5-amino-1-(5-O-phosphonato-beta-D-ribosyl)imidazole-4-carboxamido]succinate <=> 5-amino-1-(5-phospho-D-ribosyl)imidazole-4-carboxamide(2-) + fumarate(2-)  (intracellular)
   Genes: hp908_1107

5. 1-(5'-Phosphoribosyl)-5-amino-4-imidazolecarboxamide:pyrophosphate phosphoribosyltransferase (MNXR54985_i), EC 2.4.2.7
   5-phosphoribosyl diphosphate + 5-amino-4-imidazolecarboxyamide <=> diphosphate(3-) + 5-amino-1-(5-phospho-D-ribosyl)imidazole-4-carboxamide(2-)  (intracellular)
   Genes: hp908_0579

6. ATP:polynucleotide adenylyltransferase (MNXR59150_i), EC 2.7.7.19, 2.7.7.48, 2.7.7.6
   ATP + A 3'-phosphopolynucleotide <=> diphosphate(3-) + A 3'-phosphopolynucleotide  (intracellular)
   Genes: hp908_0791 or hp908_1199 or hp908_1293

7. polyribonucleotide:phosphate adenylyltransferase (MNXR59152_i), EC 2.7.7.8
   A 3'-phosphopolynucleotide + phosphate <=> A 3'-phosphopolynucleotide + ADP  (intracellular)
   Genes: hp908_1214

8. polyribonucleotide:phosphate guanylyltransferase (MNXR59154_i), EC 2.7.7.8
   A 3'-phosphopolynucleotide + phosphate <=> GDP(2-) + A 3'-phosphopolynucleotide  (intracellular)
   Genes: hp908_1214

9. GTP:RNA guanylyltransferase (DNA-directed) (MNXR59156_i), EC 2.7.7.48, 2.7.7.6
   A 3'-phosphopolynucleotide + GTP <=> diphosphate(3-) + A 3'-phosphopolynucleotide  (intracellular)
   Genes: hp908_0791 or hp908_1199 or hp908_1293

10. Deoxyadenosine 5'-triphosphate:DNA deoxynucleotidyltransferase (DNA-directed) (MNXR14582_i), EC 2.7.7.7
   diphosphate(3-) + DNA <=> dATP + DNA  (intracellular)
   Genes: hp908_0442 or hp908_0498 or hp908_0725 or hp908_1231 or hp908_1246 or hp908_1442 or hp908_1452 or hp908_1542

11. ATP:dADP phosphotransferase (MNXR55765_i), EC 2.7.4.6
   ATP + dADP <=> dATP + ADP  (intracellular)
   Genes: hp908_0207

12. dATP:pyruvate 2-O-phosphotransferase (MNXR59224_i), EC 2.7.1.40
   pyruvate + dATP <=> H(+) + dADP + phosphoenolpyruvate  (intracellular)
   Genes: hp908_0207

13. 2'-Deoxyadenosine 5'-diphosphate:oxidized-thioredoxin 2'-oxidoreductase (MNXR55886_i), EC 1.17.4.1
   thioredoxin + ADP <=> thioredoxin disulfide + H2O + dADP  (intracellular)
   Genes: hp908_0689 or hp908_1082

14. ATP:dAMP phosphotransferase (MNXR55198_i), EC 2.7.4.11, 2.7.4.3
   dADP + ADP <=> ATP + dAMP  (intracellular)
   Genes: hp908_0627

15. 2'-Deoxyadenosine 5'-monophosphate phosphohydrolase (MNXR3879_i), EC 3.1.3.5
   H2O + dAMP <=> 2'-deoxyadenosine + phosphate  (intracellular)
   Genes: hp908_0944

16. Deoxyadenosine:orthophosphate ribosyltransferase (MNXR4523_i), EC 2.4.2.1, 2.4.2.4
   adenine + 2-deoxy-alpha-D-ribose 1-phosphate(2-) <=> 2'-deoxyadenosine + phosphate  (intracellular)
   Genes: hp908_1179

17. ATP:deoxyadenosine 5'-phosphotransferase (MNXR1405_i), EC 2.7.1.74, 2.7.1.76
   H(+) + dAMP + ADP <=> ATP + 2'-deoxyadenosine  (intracellular)
   Genes: hp908_0944

18. 2'-Deoxyguanosine 5'-diphosphate:oxidized-thioredoxin 2'-oxidoreductase (MNXR55888_i), EC 1.17.4.1
   thioredoxin + GDP(2-) <=> thioredoxin disulfide + H2O + dGDP  (intracellular)
   Genes: hp908_0689 or hp908_1082

19. ATP:dGMP phosphotransferase (MNXR55214_i), EC 2.7.4.12, 2.7.4.8
   dGDP + ADP <=> ATP + dGMP(2-)  (intracellular)
   Genes: hp908_0335

20. 2'-Deoxyguanosine 5'-monophosphate phosphohydrolase (MNXR3881_i), EC 3.1.3.2, 3.1.3.31, 3.1.3.5, 3.1.3.6, 3.6.1.11
   H2O + dGMP(2-) <=> 2'-deoxyguanosine + phosphate  (intracellular)
   Genes: hp908_0944

21. Deoxyguanosine:orthophosphate ribosyltransferase (MNXR4525_i), EC 2.4.2.1, 2.4.2.4
   guanine + 2-deoxy-alpha-D-ribose 1-phosphate(2-) <=> 2'-deoxyguanosine + phosphate  (intracellular)
   Genes: hp908_1179

22. ATP:deoxyguanosine 5'-phosphotransferase (MNXR1527_i), EC 2.7.1.113, 2.7.1.74
   H(+) + dGMP(2-) + ADP <=> ATP + 2'-deoxyguanosine  (intracellular)
   Genes: hp908_0944

23. ATP:dGDP phosphotransferase (MNXR55762_i), EC 2.7.4.6
   H(+) + ATP + dGDP <=> dGTP(3-) + ADP  (intracellular)
   Genes: hp908_0207

24. Deoxyguanosine 5'-triphosphate:DNA deoxynucleotidyltransferase (DNA-directed) (MNXR14583_i), EC 2.7.7.7
   diphosphate(3-) + DNA <=> dGTP(3-) + DNA  (intracellular)
   Genes: hp908_0442 or hp908_0498 or hp908_0725 or hp908_1231 or hp908_1246 or hp908_1442 or hp908_1452 or hp908_1542

25. dGTP:pyruvate 2-O-phosphotransferase (MNXR59293_i), EC 2.7.1.40
   pyruvate + dGTP(3-) <=> H(+) + dGDP + phosphoenolpyruvate  (intracellular)
   Genes: hp908_0207

26. ATP:pyruvate 2-O-phosphotransferase (MNXR4545_i), EC 2.7.1.40
   pyruvate + ATP <=> H(+) + ADP + phosphoenolpyruvate  (intracellular)
   Genes: hp908_0207 or hp908_0130

27. GTP:pyruvate 2-O-phosphotransferase (MNXR59149_i), EC 2.7.1.40
   H(+) + pyruvate + GTP <=> H(+) + GDP(2-) + phosphoenolpyruvate  (intracellular)
   Genes: hp908_0207

28. IMP:L-aspartate ligase (GDP-forming) (MNXR54990_i), EC 6.3.4.4
   H(+) + IMP(2-) + L-aspartate(1-) + GTP <=> 2 H(+) + GDP(2-) + N(6)-(1,2-dicarboxylatoethyl)-AMP(4-) + phosphate  (intracellular)
   Genes: hp908_0267

29. N6-(1,2-dicarboxyethyl)AMP AMP-lyase (fumarate-forming) (MNXR514_i), EC 4.3.2.2
   AMP + fumarate(2-) <=> N(6)-(1,2-dicarboxylatoethyl)-AMP(4-)  (intracellular)
   Genes: hp908_1107

30. ATP:GMP phosphotransferase (MNXR55568_i), EC 2.7.4.8
   H(+) + GMP(3-) + ATP <=> GDP(2-) + ADP  (intracellular)
   Genes: hp908_0335

31. ATP:GDP phosphotransferase (MNXR55757_i), EC 2.7.4.6, 2.7.4.8
   H(+) + GTP + ADP <=> ATP + GDP(2-)  (intracellular)
   Genes: hp908_0207

32. AMP:diphosphate phospho-D-ribosyltransferase (MNXR54984_i), EC 2.4.2.7, 2.4.2.8
   adenine + 5-phosphoribosyl diphosphate <=> diphosphate(3-) + AMP  (intracellular)
   Genes: hp908_0579

33. Xanthosine-5'-phosphate:ammonia ligase (AMP-forming) (MNXR2788_i), EC 6.3.4.1, 6.3.5.2
   2 H(+) + diphosphate(3-) + GMP(3-) + AMP <=> NH4(+) + 5'-xanthylate(2-) + ATP  (intracellular)
   Genes: hp908_1033

34. inosine-5'-phosphate:NADP+ oxidoreductase (aminating) (MNXR2787_i), EC 1.6.6.8, 1.7.1.7
   2 H(+) + GMP(3-) + NADPH <=> IMP(2-) + NH4(+) + NADP(+)  (intracellular)
   Genes: hp908_0867

35. Inosine 5'-monophosphate phosphohydrolase (MNXR3873_i), EC 3.1.3.1, 3.1.3.31, 3.1.3.5
   inosine + phosphate <=> IMP(2-) + H2O  (intracellular)
   Genes: hp908_0944

36. IMP:NAD+ oxidoreductase (MNXR3100_i), EC 1.1.1.205
   H(+) + NADH(2-) + 5'-xanthylate(2-) <=> IMP(2-) + H2O + NAD(+)  (intracellular)
   Genes: hp908_0845

37. Urea amidohydrolase (MNXR5297_i), EC 3.5.1.5
   2 H(+) + urea + H2O <=> CO(2) + 2 NH4(+)  (intracellular)
   Genes: hp908_0080 or hp908_0081

38. Xanthosine-5'-phosphate:L-glutamine amido-ligase (AMP-forming) (MNXR32727_i), EC 6.3.4.1, 6.3.5.2
   H2O + 5'-xanthylate(2-) + ATP + L-glutamine zwitterion <=> 2 H(+) + diphosphate(3-) + GMP(3-) + AMP + L-glutamate  (intracellular)
   Genes: hp908_1033

39. Guanosine 5'-monophosphate phosphohydrolase (MNXR3882_i), EC 3.1.3.1, 3.1.3.2, 3.1.3.25, 3.1.3.31, 3.1.3.5, 3.1.3.6, 3.6.1.11
   guanosine + phosphate <=> GMP(3-) + H2O  (intracellular)
   Genes: hp908_0944

40. GMP:diphosphate 5-phospho-alpha-D-ribosyltransferase (MNXR55611_i), EC 2.4.2.22, 2.4.2.7, 2.4.2.8
   guanine + 5-phosphoribosyl diphosphate <=> diphosphate(3-) + GMP(3-)  (intracellular)
   Genes: hp908_0747 or hp908_0579

41. XMP:pyrophosphate phosphoribosyltransferase (MNXR56050_i), EC 2.4.2.22, 2.4.2.8
   9H-xanthine + 5-phosphoribosyl diphosphate <=> diphosphate(3-) + 5'-xanthylate(2-)  (intracellular)
   Genes: hp908_0747

42. Xanthosine 5'-phosphate phosphohydrolase (MNXR3872_i), EC 3.1.3.5
   H2O + 5'-xanthylate(2-) <=> xanthosine + phosphate  (intracellular)
   Genes: hp908_0944

43. Xanthosine:orthophosphate ribosyltransferase (MNXR4528_i), EC 2.4.2.-, 2.4.2.1
   9H-xanthine + alpha-D-ribose 1-phosphate(2-) <=> xanthosine + phosphate  (intracellular)
   Genes: hp908_1179

44. ATP:ADP phosphatransferase (MNXR883_i), EC 2.4.2.12, 2.7.4.6, 3.6.4.10
   ATP + ADP <=> ATP + ADP  (intracellular)
   Genes: hp908_0207

45. ATP:AMP phosphotransferase (MNXR479_i), EC 2.7.4.3
   AMP + ATP <=> 2 ADP  (intracellular)
   Genes: hp908_0627

46. Deoxyinosine:orthophosphate ribosyltransferase (MNXR4527_i), EC 2.4.2.1, 2.4.2.4
   hypoxanthine + 2-deoxy-alpha-D-ribose 1-phosphate(2-) <=> phosphate + 2'-deoxyinosine  (intracellular)
   Genes: hp908_1179

47. ATP:IDP phosphotransferase (MNXR55766_i), EC 2.7.4.6
   H(+) + ATP + IDP <=> ITP(3-) + ADP  (intracellular)
   Genes: hp908_0207

48. guanosine 3'-diphosphate 5'-triphosphate 5'-phosphohydrolase (MNXR55609_i), EC 3.6.1.11, 3.6.1.40
   2 H(+) + guanosine 3',5'-bis(diphosphate) + phosphate <=> H(+) + guanosine 3'-diphosphate 5'-triphosphate + H2O  (intracellular)
   Genes: hp908_0292

49. ATP:GTP 3'-diphosphotransferase (MNXR55610_i), EC 2.7.6.5
   H(+) + AMP + guanosine 3'-diphosphate 5'-triphosphate <=> ATP + GTP  (intracellular)
   Genes: hp908_0790

50. 2',3'-Cyclic GMP 3'-nucleotidohydrolase (MNXR37_i), EC 3.1.4.16
   H2O + 2',3'-cyclic GMP <=> H(+) + 3'-GMP  (intracellular)
   Genes: hp908_0114

51. 2',3'-Cyclic AMP 3'-nucleotidohydrolase (MNXR36_i), EC 3.1.4.16
   H2O + 2',3'-cyclic AMP <=> H(+) + 3'-AMP  (intracellular)
   Genes: hp908_0114

52. ATP:dIDP phosphotransferase (MNXR55758_i), EC 2.7.4.6
   dIDP + ATP <=> dITP + ADP  (intracellular)
   Genes: hp908_0207

53. ATP:adenosine 5'-phosphotransferase (MNXR486_i), EC 2.7.1.20, 2.7.1.74
   H(+) + AMP + ADP <=> adenosine + ATP  (intracellular)
   Genes: hp908_0944

54. Adenosine 5'-monophosphate phosphohydrolase (MNXR3880_i), EC 3.1.3.1, 3.1.3.2, 3.1.3.31, 3.1.3.5, 3.1.3.6, 3.6.1.11, 3.6.1.5, 3.6.1.9
   adenosine + phosphate <=> AMP + H2O  (intracellular)
   Genes: hp908_0944

55. Adenosine:phosphate alpha-D-ribosyltransferase (MNXR4522_i), EC 2.4.2.1, 2.4.2.28
   adenosine + phosphate <=> adenine + alpha-D-ribose 1-phosphate(2-)  (intracellular)
   Genes: hp908_1179

56. Adenosine ribohydrolase (MNXR56080_i), EC 3.2.2.1, 3.2.2.7, 3.2.2.8
   H2O + adenosine <=> adenine + beta-D-ribose  (intracellular)
   Genes: hp908_1179

57. inosine:phosphate alpha-D-ribosyltransferase (MNXR4526_i), EC 2.4.2.1, 2.4.2.15, 2.4.2.44
   hypoxanthine + alpha-D-ribose 1-phosphate(2-) <=> inosine + phosphate  (intracellular)
   Genes: hp908_1179

58. guanosine:phosphate alpha-D-ribosyltransferase (MNXR4524_i), EC 2.4.2.1, 2.4.2.15
   guanine + alpha-D-ribose 1-phosphate(2-) <=> guanosine + phosphate  (intracellular)
   Genes: hp908_1179